One subsystem of blankName (saracardoso/Metabolic_Models), a genome-scale metabolic model of Homo sapiens: 8 reactions and 205 genes.

1. MAR07624, EC 3.2.2.19
   [protein]-omega-N-(ADP-D-ribosyl)-L-arginine + H2O => [protein]-L-arginine + ADP-ribose  (cytosol)
   Genes: ADPRH Closed in the default model.

2. MAR07622, EC 3.5.3.15
   [protein]-L-arginine + H2O => [protein]-L-citrulline + NH4+  (cytosol)
   Genes: PADI2 or PADI3 or PADI1 or PADI4 or PADI6 Closed in the default model.

3. MAR09735
   [protein]-L-citrulline + H2O => [protein] + citrulline  (cytosol) Closed in the default model.

4. MAR07282
   [protein] + asparagine => [protein]-L-asparagine + H2O  (cytosol)

5. MAR07621
   [protein] + arginine => [protein]-L-arginine + H2O  (cytosol) Closed in the default model.

6. MAR07626, EC 3.2.2.19
   H2O + N(omega)-(ADP-D-ribosyl)-L-arginine => ADP-ribose + arginine  (cytosol)
   Genes: ADPRH Closed in the default model.

7. MAR07617, EC 2.7.10.1, 2.7.10.2, 2.7.12.1, 2.7.12.2
   [protein]-L-tyrosine + ATP => [protein]-tyrosine-phosphate + ADP + H+  (cytosol)
   Genes: (ERBB2 and EGFR) or (MAP2K2 and MAP2K1) or (PTK2B and EPHA1 and LCK) or (FLT4 and KDR) or FGR or MATK or DYRK4 or BTK or FYN or CLK1 or INSRR or MUSK or MAP2K3 or EPHA3 or ROS1 or STYK1 or TNK2 or LTK or ERBB3 or MAP2K4 or TIE1 or FGFR2 or FGFR3 or TESK2 or EPHA8 or TXK or MAP2K7 or FGFR1 or EPHA6 or TYRO3 or JAK2 or ABL1 or PTK6 or HCK or BMX or FLT1 or CSK or DYRK1B or TYK2 or JAK3 or MET or EPHB6 or TESK1 or MAP2K6 or FRK or PTK7 or TTK or CLK4 or ITK or PDGFRB or ZAP70 or EPHA4 or TEK or FLT3 or SRMS or DYRK2 or EPHB2 or PDGFRA or EPHA7 or TEC or BLK or MAP2K5 or IGF1R or NTRK3 or LMTK3 or EPHA2 or ABL2 or DYRK3 or EPHA5 or NTRK2 or FER or MERTK or EPHB1 or KIT or DYRK1A or FGFR4 or JAK1 or DDR2 or RYK or MST1R or LMTK2 or SYK or RET or AXL or SPRYD3 or PBK or ROR2 or PTK2 or ALK or INSR or PEAK1 or TNK1 or YES1 or CLK2 or ERBB4 or CLK3 or FES or CSF1R or EPHB3 or EPHA10 or ROR1 or EPHB4 or SRC or NTRK1 or DDR1 or INSL3 or LYN or PRAG1 Closed in the default model.

8. MAR07618, EC 3.1.3.48
   [protein]-tyrosine-phosphate + H2O => [protein]-L-tyrosine + Pi  (cytosol)
   Genes: PTPRN or PTPRU or EYA2 or PTPN3 or PTPN21 or PTPN18 or PTPN23 or CDC14A or DUSP13B or PTPRH or PTPRC or CDC14B or DUSP12 or SSH1 or PTPN4 or MTMR3 or CDKN3 or CDC25B or EYA1 or PTPRS or PTPRZ1 or DUSP3 or PTPMT1 or PTPN5 or DUSP16 or PTPN6 or PTP4A1 or EYA4 or EPM2A or DUSP22 or DNAJC6 or DUSP1 or DUSP4 or PTPRB or PTPN12 or STYXL1 or DUSP9 or PTPRE or PTPRA or DUSP26 or PTPN22 or DUSP5 or DUSP6 or SSH2 or PTPRF or DUSP10 or ACP1 or PTPN7 or DUSP11 or PTPRG or PTPRJ or DUSP15 or PTPRO or PTPN14 or PTPRK or PTPRR or PTPRD or PTPRN2 or DUSP2 or PTPDC1 or EYA3 or CDC25C or DUSP23 or DUSP19 or PTPN13 or CDC25A or DUSP7 or DUSP18 or PTPN9 or FRMPD2 or SSH3 or PTPRM or PTPN2 or PTPN11 or PTP4A2 or PTP4A3 or DUSP8 or DUSP28 or DUSP29 or DUSP21 or PTPRT or PTPN1 or STYXL2 or CHMP4A or TPTE or DUSP14 Closed in the default model.

Genes: ERBB2, EGFR, MAP2K2, MAP2K1, PTK2B, EPHA1, LCK, FLT4, KDR, FGR, MATK, DYRK4, BTK, FYN, CLK1, INSRR, MUSK, MAP2K3, EPHA3, ROS1, STYK1, TNK2, LTK, ERBB3, MAP2K4, TIE1, FGFR2, FGFR3, TESK2, EPHA8, TXK, MAP2K7, FGFR1, EPHA6, TYRO3, JAK2, ABL1, PTK6, HCK, BMX, FLT1, CSK, DYRK1B, TYK2, JAK3, MET, EPHB6, TESK1, MAP2K6, FRK, PTK7, TTK, CLK4, ITK, PDGFRB, ZAP70, EPHA4, TEK, FLT3, SRMS, DYRK2, EPHB2, PDGFRA, EPHA7, TEC, BLK, MAP2K5, IGF1R, NTRK3, LMTK3, EPHA2, ABL2, DYRK3, EPHA5, NTRK2, FER, MERTK, EPHB1, KIT, DYRK1A, FGFR4, JAK1, DDR2, RYK, MST1R, LMTK2, SYK, RET, AXL, SPRYD3, PBK, ROR2, PTK2, ALK, INSR, PEAK1, TNK1, YES1, CLK2, ERBB4, CLK3, FES, CSF1R, EPHB3, EPHA10, ROR1, EPHB4, SRC, NTRK1, DDR1, INSL3, LYN, PRAG1, PTPRN, PTPRU, EYA2, PTPN3, PTPN21, PTPN18, PTPN23, CDC14A, DUSP13B, PTPRH, PTPRC, CDC14B, DUSP12, SSH1, PTPN4, MTMR3, CDKN3, CDC25B, EYA1, PTPRS, PTPRZ1, DUSP3, PTPMT1, PTPN5, DUSP16, PTPN6, PTP4A1, EYA4, EPM2A, DUSP22, DNAJC6, DUSP1, DUSP4, PTPRB, PTPN12, STYXL1, DUSP9, PTPRE, PTPRA, DUSP26, PTPN22, DUSP5, DUSP6, SSH2, PTPRF, DUSP10, ACP1, PTPN7, DUSP11, PTPRG, PTPRJ, DUSP15, PTPRO, PTPN14, PTPRK, PTPRR, PTPRD, PTPRN2, DUSP2, PTPDC1, EYA3, CDC25C, DUSP23, DUSP19, PTPN13, CDC25A, DUSP7, DUSP18, PTPN9, FRMPD2, SSH3, PTPRM, PTPN2, PTPN11, PTP4A2, PTP4A3, DUSP8, DUSP28, DUSP29, DUSP21, PTPRT, PTPN1, STYXL2, CHMP4A, TPTE, DUSP14, PADI2, PADI3, PADI1, PADI4, PADI6, ADPRH

Subsystem: Protein modification